2026801.0 (lanl/friendlyNets): Fructose and mannose metabolism
Organism: Verrucomicrobiales bacterium
8 reactions and 12 genes.
The model file names no subsystems; reactions are grouped by the subsystem or pathway that their identifiers have in BiGG, VMH, KEGG or MetaCyc, so a group may be only a fragment of its pathway.

1. GTP:alpha-D-mannose-1-phosphate guanylyltransferase (rxn00641_c0), EC 2.7.7.13
   D-Mannose1-phosphate + GTP -> PPi + GDP-mannose  (cytosol)
   Genes: HBJ82277.1 or HBJ87831.1

2. GDP-mannose 4,6-hydro-lyase (GDP-4-dehydro-6-deoxy-D-mannose-forming) (rxn00642_c0), EC 4.2.1.47
   GDP-mannose -> H2O + GDP-4-dehydro-D-rhamnose  (cytosol)
   Genes: HBJ87200.1 or HBJ85014.1

3. GDP-L-fucose:NADP+ 4-oxidoreductase (3,5-epimerizing) (rxn03962_c0), EC 1.1.1.271
   GDP-L-fucose + NADP <-> NADPH + H+ + GDP-4-dehydro-D-rhamnose  (cytosol)
   Genes: HBJ87765.1 or HBJ87199.1 or HBJ83201.1

4. GDP-D-mannose:NAD+ 6-oxidoreductase (rxn00638_c0), EC 1.1.1.132
   H2O + 2 NAD + GDP-mannose <-> GDP-D-mannuronate + 2 NADH + 3 H+  (cytosol)
   Genes: HBJ84556.1 or HBJ85460.1

5. D-Fructose 1-phosphate D-glyceraldehyde-3-phosphate-lyase (rxn01870_c0), EC 4.1.2.13
   D-fructose-1-phosphate <-> D-Glyceraldehyde + Glycerone-phosphate  (cytosol)
   Genes: HBJ84939.1 or HBJ87571.1

6. GDP:D-mannose-1-phosphate guanylyltransferase (rxn00640_c0), EC 2.7.7.22
   GDP + D-Mannose1-phosphate -> Phosphate + GDP-mannose  (cytosol)
   Genes: HBJ82277.1 or HBJ87831.1

7. D-Glucitol:NAD+ 2-oxidoreductase (rxn00634_c0), EC 1.1.1.124, 1.1.1.138, 1.1.1.14
   Sorbitol + NAD <-> NADH + H+ + D-Fructose  (cytosol)
   Genes: HBJ83185.1

8. D-mannose-6-phosphate aldose-ketose-isomerase (rxn15270_c0), EC 5.3.1.8
   D-mannose-6-phosphate -> 6-O-phosphonato-beta-D-fructofuranose  (cytosol)

Genes: HBJ87200.1, HBJ85014.1, HBJ82277.1, HBJ87831.1, HBJ84556.1, HBJ85460.1, HBJ84939.1, HBJ87571.1, HBJ87765.1, HBJ87199.1, HBJ83201.1, HBJ83185.1